Cardiolipin Biosynthesis CL(a-13:0/18:0/18:2(9Z,11Z)/a-21:0) (SMP0239597)

Organism: Homo sapiens
Category: Metabolite Pathway / Metabolic

Description
Cardiolipin (CL) is an important component of the inner mitochondrial membrane where it constitutes about 20% of the total lipid composition. It is essential for the optimal function of numerous enzymes that are involved in mitochondrial energy metabolism (Wikipedia). Cardiolipin biosynthesis occurs mainly in the mitochondria, but there also exists an alternative synthesis route for CDP-diacylglycerol that takes place in the endoplasmic reticulum. This second route may supplement this pathway. All membrane-localized enzymes are coloured dark green in the image. First, dihydroxyacetone phosphate (or glycerone phosphate) from glycolysis is used by the cytosolic enzyme glycerol-3-phosphate dehydrogenase [NAD(+)] to synthesize sn-glycerol 3-phosphate. Second, the mitochondrial outer membrane enzyme glycerol-3-phosphate acyltransferase esterifies an acyl-group to the sn-1 position of sn-glycerol 3-phosphate to form 1-acyl-sn-glycerol 3-phosphate (lysophosphatidic acid or LPA). Third, the enzyme 1-acyl-sn-glycerol-3-phosphate acyltransferase converts LPA into phosphatidic acid (PA or 1,2-diacyl-sn-glycerol 3-phosphate) by esterifying an acyl-group to the sn-2 position of the glycerol backbone. PA is then transferred to the inner mitochondrial membrane to continue cardiolipin synthesis. Fourth, magnesium-dependent phosphatidate cytidylyltransferase catalyzes the conversion of PA into CDP-diacylglycerol. Fifth, CDP-diacylglycerol--glycerol-3-phosphate 3-phosphatidyltransferase synthesizes phosphatidylglycerophosphate (PGP). Sixth, phosphatidylglycerophosphatase and protein-tyrosine phosphatase dephosphorylates PGP to form phosphatidylglycerol (PG). Last, cardiolipin synthase catalyzes the synthesis of cardiolipin by transferring a phosphatidyl group from a second CDP-diacylglycerol to PG. It requires a divalent metal cation cofactor.

Proteins
Glycerol-3-phosphate dehydrogenase [NAD(+)], cytoplasmic (GPD1, P21695); 1-Acyl-sn-glycerol-3-phosphate acyltransferase epsilon (AGPAT5, Q9NUQ2); Phosphatidate cytidylyltransferase 2 (CDS2, O95674); CDP-diacylglycerol--glycerol-3-phosphate 3-phosphatidyltransferase, mitochondrial (PGS1, Q32NB8); Phosphatidylglycerophosphatase and protein-tyrosine phosphatase 1 (PTPMT1, Q8WUK0); Cardiolipin synthase (CRLS1, Q9UJA2); Glycerol-3-phosphate acyltransferase

Genes in the diagram
GPAM

Metabolites
Anteisotridecanoyl-CoA; CDP-DG(18:2(9Z,11Z)/a-21:0); Coenzyme A; Cytidine monophosphate; Cytidine triphosphate; Dihydroxyacetone phosphate; Glycerol 3-phosphate; Hydrogen Ion; LysoPA(a-13:0/0:0); NAD; NADH; PG(16:0/16:0); Phosphate; Pyrophosphate; Stearoyl-CoA; Water

Reactions among these elements
1. Dihydroxyacetone phosphate + NADH => Glycerol 3-phosphate + NAD; enzyme: Glycerol-3-phosphate dehydrogenase [NAD(+)], cytoplasmic (GPD1)
2. Anteisotridecanoyl-CoA + Glycerol 3-phosphate => Coenzyme A + LysoPA(a-13:0/0:0); enzyme: Glycerol-3-phosphate acyltransferase (GPAM)

References
PMID 16678169, PMID 21173190, PMID 22409430, PMID 18238778, PMID 16460752, PMID 24549054, PMID 7772607, PMID 14702039, PMID 17974005